Valine, leucine and isoleucine degradation in Lachnoanaerobaculum orale
Subsystem of 979627.3 (emmamglass/ProbioticsAndWomensHealth), a genome-scale metabolic model of Lachnoanaerobaculum orale. It holds 12 reactions and 7 genes.
The model file names no subsystems; reactions are grouped by the subsystem or pathway that their identifiers have in BiGG, VMH, KEGG or MetaCyc, so a group may be only a fragment of its pathway.
Gene identifiers with a prefix, such as lua:D4A81_01870, appear to be sequence matches in KEGG and can belong to other species.

reaction | equation | compartment | EC | gene rule | PMID
rxn32720_c: (S)-Methylmalonate semialdehyde:NAD+ oxidoreductase | 3-Oxo-2-methylpropanoate + H2O + NAD ⇌ Methylmalonate + NADH + 2 H+ | cytosol | 1.2.1.3 | lua:D4A81_01870 or lua:D4A81_05130 | -
rxn35545_c: (2S,3S)-3-hydroxy-2-methylbutanoyl-CoA:NAD+ oxidoreductase | 2-methyl-3-hydroxy-butyryl-CoA + NAD ⇌ 2-Methylacetoacetyl-CoA + NADH + H+ | cytosol | 1.1.1.178, 1.1.1.35 | mol:YLM1_0538 | -
rxn35544_c: 3-Hydroxy-2-methylpropanoate:NAD+ oxidoreductase | (2R)-3-hydroxy-2-methylpropanoate + NAD ⇌ (2S)-2-methyl-3-oxopropanoate + NADH + H+ | cytosol | 1.1.1.31, 1.1.1.35 | mol:YLM1_0538 | -
rxn38055_c: Valine Transaminase | L-Valine + 2-Oxoglutarate ⇌ L-Glutamate + 3-Methyl-2-oxobutanoate | cytosol | 2.6.1.42, 2.6.1.6 | lua:D4A81_07435 | -
rxn38053_c: Isoleucine Transaminase | L-Isoleucine + 2-Oxoglutarate ⇌ L-Glutamate + 3MOP | cytosol | 2.6.1.42 | lua:D4A81_07435 | -
rxn38054_c: BRANCHED-CHAINAMINOTRANSFERLEU-RXN | L-Leucine + 2-Oxoglutarate ⇌ 4MOP + L-Glutamate | cytosol | 2.6.1.42, 2.6.1.6, 2.6.1.67 | lua:D4A81_07435 | -
rxn35554_c: 3-methyl-2-oxobutanoate dehydrogenase, 4-Methyl-2-oxopentanoate transforming | TPP + H+ + 4MOP ⇌ 3-Methyl-1-hydroxybutyl-TPP + CO2 | cytosol | 1.2.4.4 | sta:STHERM_c19760 | -
rxn35553_c: 3-methyl-2-oxobutanoate dehydrogenase, 3-Methyl-2-oxopentanoate transforming | TPP + H+ + 3MOP ⇌ 2-Methyl-1-hydroxybutyl-TPP + CO2 | cytosol | 1.2.4.4 | sta:STHERM_c19760 | -
rxn35549_c: 3-methyl-2-oxobutanoate dehydrogenase | TPP + H+ + 3-Methyl-2-oxobutanoate ⇌ CO2 + 2-Methyl-1-hydroxypropyl-TPP | cytosol | 1.2.4.4 | sta:STHERM_c19760 | -
rxn35551_c: 3-methyl-2-oxobutanoate dehydrogenase, 2-Methyl-1-hydroxypropyl-ThPP transforming | 2-Methyl-1-hydroxypropyl-TPP + Lipoamide ⇌ TPP + S-(2-Methylpropionyl)-dihydrolipoamide | cytosol | 1.2.4.4 | sta:STHERM_c19760 | -
rxn27956_c: Isovaleryl-Coa Dehydrogenase | Isovaleryl-CoA + FAD ⇌ Dimethylacryloyl-CoA + FADH2 | cytosol | 1.3.8.4, 1.3.99.10, 1.3.99.3 | dalk:DSCA_58830 | -
rxn20619_c: Propionyl-Coa Carboxylase | ATP + Propionyl-CoA + H2CO3 → D-methylmalonyl-CoA + ADP + Phosphate + H+ | cytosol | 6.4.1.3 | bhk:B4U37_13890 | -